A KEGG organism pathway
Organism: Streptomyces luomodiensis (Prokaryotes > Bacteria > Actinomycetota > Streptomyces)
The steps and any description are KEGG's general ones. This genome's genes are matched to them by orthology.

[Reaction sequence 1]
1) Acetyl-[acyl-carrier protein] + Malonyl-[acyl-carrier protein] => Acetoacetyl-[acp]. Acetyl-[acyl-carrier protein] + Malonyl-[acyl-carrier protein] <=> Acetoacetyl-[acp] + CO2 + Acyl-carrier protein (R04355, EC 2.3.1.179). Catalysed by 3-oxoacyl-[acyl-carrier-protein] synthase II: PS467_03225, PS467_07890, PS467_13810, PS467_16375, PS467_16385, PS467_16395, PS467_19200, PS467_19210.
2) Acetoacetyl-[acp] => (3R)-3-Hydroxybutanoyl-[acyl-carrier protein]. (3R)-3-Hydroxybutanoyl-[acyl-carrier protein] + NADP+ <=> Acetoacetyl-[acp] + NADPH + H+ (R04533, EC 1.1.1.100). Catalysed by 3-oxoacyl-[acyl-carrier protein] reductase: PS467_02895, fabG (PS467_06365), fabG (PS467_07880), fabG (PS467_08625), PS467_08640, PS467_10040, fabG (PS467_10850), PS467_11050, PS467_16160, fabG (PS467_16320), fabG (PS467_19170), PS467_25285, PS467_36035, PS467_36040, PS467_39190, PS467_40375, PS467_40500, PS467_41205, PS467_41490.
3) (3R)-3-Hydroxybutanoyl-[acyl-carrier protein] => But-2-enoyl-[acyl-carrier protein]. (3R)-3-Hydroxybutanoyl-[acyl-carrier protein] <=> But-2-enoyl-[acyl-carrier protein] + H2O (R04428, EC 4.2.1.59). Catalysed by 3-hydroxyacyl-[acyl-carrier-protein] dehydratase: PS467_16325, PS467_16330, PS467_19175.
4) But-2-enoyl-[acyl-carrier protein] => Butyryl-[acp]. Butyryl-[acp] + NAD+ <=> But-2-enoyl-[acyl-carrier protein] + NADH + H+ (R04429, EC 1.3.1.9). Catalysed by enoyl-[acyl-carrier protein] reductase II: PS467_07385. Alternatively: Butyryl-[acp] + NADP+ <=> But-2-enoyl-[acyl-carrier protein] + NADPH + H+ (R04430, EC 1.3.1.104). Catalysed by enoyl-[acyl-carrier protein] reductase III: PS467_16365.
5) Butyryl-[acp] + Malonyl-[acyl-carrier protein] => 3-Oxohexanoyl-[acp]. Butyryl-[acp] + Malonyl-[acyl-carrier protein] <=> 3-Oxohexanoyl-[acp] + CO2 + Acyl-carrier protein (R04952, EC 2.3.1.179). Catalysed by 3-oxoacyl-[acyl-carrier-protein] synthase II: PS467_03225, PS467_07890, PS467_13810, PS467_16375, PS467_16385, PS467_16395, PS467_19200, PS467_19210.
6) 3-Oxohexanoyl-[acp] => (3R)-3-Hydroxyhexanoyl-[acyl-carrier protein]. (3R)-3-Hydroxyhexanoyl-[acyl-carrier protein] + NADP+ <=> 3-Oxohexanoyl-[acp] + NADPH + H+ (R04953, EC 1.1.1.100). Catalysed by 3-oxoacyl-[acyl-carrier protein] reductase: PS467_02895, fabG, PS467_08640, PS467_10040, PS467_11050, PS467_16160, PS467_25285, PS467_36035, PS467_36040, PS467_39190, PS467_40375, PS467_40500, PS467_41205, PS467_41490.
7) (3R)-3-Hydroxyhexanoyl-[acyl-carrier protein] => trans-Hex-2-enoyl-[acp]. (3R)-3-Hydroxyhexanoyl-[acyl-carrier protein] <=> trans-Hex-2-enoyl-[acp] + H2O (R04954, EC 4.2.1.59). Catalysed by 3-hydroxyacyl-[acyl-carrier-protein] dehydratase: PS467_16325, PS467_16330, PS467_19175.
8) trans-Hex-2-enoyl-[acp] => Hexanoyl-[acp]. Hexanoyl-[acp] + NAD+ <=> trans-Hex-2-enoyl-[acp] + NADH + H+ (R04955, EC 1.3.1.9). Catalysed by enoyl-[acyl-carrier protein] reductase II: PS467_07385. Alternatively: Hexanoyl-[acp] + NADP+ <=> trans-Hex-2-enoyl-[acp] + NADPH + H+ (R04956, EC 1.3.1.104). Catalysed by enoyl-[acyl-carrier protein] reductase III: PS467_16365.
9) Hexanoyl-[acp] + Malonyl-[acyl-carrier protein] => 3-Oxooctanoyl-[acp]. Hexanoyl-[acp] + Malonyl-[acyl-carrier protein] <=> 3-Oxooctanoyl-[acp] + CO2 + Acyl-carrier protein (R04957, EC 2.3.1.179). Catalysed by 3-oxoacyl-[acyl-carrier-protein] synthase II: PS467_03225, PS467_07890, PS467_13810, PS467_16375, PS467_16385, PS467_16395, PS467_19200, PS467_19210.
10) 3-Oxooctanoyl-[acp] => (3R)-3-Hydroxyoctanoyl-[acyl-carrier protein]. (3R)-3-Hydroxyoctanoyl-[acyl-carrier protein] + NADP+ <=> 3-Oxooctanoyl-[acp] + NADPH + H+ (R04536, EC 1.1.1.100). Catalysed by 3-oxoacyl-[acyl-carrier protein] reductase: PS467_02895, fabG, PS467_08640, PS467_10040, PS467_11050, PS467_16160, PS467_25285, PS467_36035, PS467_36040, PS467_39190, PS467_40375, PS467_40500, PS467_41205, PS467_41490.
11) (3R)-3-Hydroxyoctanoyl-[acyl-carrier protein] => trans-Oct-2-enoyl-[acp]. (3R)-3-Hydroxyoctanoyl-[acyl-carrier protein] <=> trans-Oct-2-enoyl-[acp] + H2O (R04537, EC 4.2.1.59). Catalysed by 3-hydroxyacyl-[acyl-carrier-protein] dehydratase: PS467_16325, PS467_16330, PS467_19175.
12) trans-Oct-2-enoyl-[acp] => Octanoyl-[acp]. Octanoyl-[acp] + NAD+ <=> trans-Oct-2-enoyl-[acp] + NADH + H+ (R04958, EC 1.3.1.9). Catalysed by enoyl-[acyl-carrier protein] reductase II: PS467_07385. Alternatively: Octanoyl-[acp] + NADP+ <=> trans-Oct-2-enoyl-[acp] + NADPH + H+ (R04959, EC 1.3.1.104). Catalysed by enoyl-[acyl-carrier protein] reductase III: PS467_16365.
13) Octanoyl-[acp] + Malonyl-[acyl-carrier protein] => 3-Oxodecanoyl-[acp]. Octanoyl-[acp] + Malonyl-[acyl-carrier protein] <=> 3-Oxodecanoyl-[acp] + CO2 + Acyl-carrier protein (R04960, EC 2.3.1.179). Catalysed by 3-oxoacyl-[acyl-carrier-protein] synthase II: PS467_03225, PS467_07890, PS467_13810, PS467_16375, PS467_16385, PS467_16395, PS467_19200, PS467_19210.
14) 3-Oxodecanoyl-[acp] => (3R)-3-Hydroxydecanoyl-[acyl-carrier protein]. (3R)-3-Hydroxydecanoyl-[acyl-carrier protein] + NADP+ <=> 3-Oxodecanoyl-[acp] + NADPH (R04534, EC 1.1.1.100). Catalysed by 3-oxoacyl-[acyl-carrier protein] reductase: PS467_02895, fabG, PS467_08640, PS467_10040, PS467_11050, PS467_16160, PS467_25285, PS467_36035, PS467_36040, PS467_39190, PS467_40375, PS467_40500, PS467_41205, PS467_41490.
15) (3R)-3-Hydroxydecanoyl-[acyl-carrier protein] => trans-Dec-2-enoyl-[acp]. (3R)-3-Hydroxydecanoyl-[acyl-carrier protein] <=> trans-Dec-2-enoyl-[acp] + H2O (R04535, EC 4.2.1.59). Catalysed by 3-hydroxyacyl-[acyl-carrier-protein] dehydratase: PS467_16325, PS467_16330, PS467_19175.
16) trans-Dec-2-enoyl-[acp] => Decanoyl-[acp]. Decanoyl-[acp] + NAD+ <=> trans-Dec-2-enoyl-[acp] + NADH + H+ (R04961, EC 1.3.1.9). Catalysed by enoyl-[acyl-carrier protein] reductase II: PS467_07385. Alternatively: Decanoyl-[acp] + NADP+ <=> trans-Dec-2-enoyl-[acp] + NADPH + H+ (R04962, EC 1.3.1.104). Catalysed by enoyl-[acyl-carrier protein] reductase III: PS467_16365.
17) Decanoyl-[acp] + Malonyl-[acyl-carrier protein] => 3-Oxododecanoyl-[acp]. Decanoyl-[acp] + Malonyl-[acyl-carrier protein] <=> 3-Oxododecanoyl-[acp] + CO2 + Acyl-carrier protein (R04963, EC 2.3.1.179). Catalysed by 3-oxoacyl-[acyl-carrier-protein] synthase II: PS467_03225, PS467_07890, PS467_13810, PS467_16375, PS467_16385, PS467_16395, PS467_19200, PS467_19210.
18) 3-Oxododecanoyl-[acp] => (3R)-3-Hydroxydodecanoyl-[acyl-carrier protein]. (3R)-3-Hydroxydodecanoyl-[acyl-carrier protein] + NADP+ <=> 3-Oxododecanoyl-[acp] + NADPH + H+ (R04964, EC 1.1.1.100). Catalysed by 3-oxoacyl-[acyl-carrier protein] reductase: PS467_02895, fabG, PS467_08640, PS467_10040, PS467_11050, PS467_16160, PS467_25285, PS467_36035, PS467_36040, PS467_39190, PS467_40375, PS467_40500, PS467_41205, PS467_41490.
19) (3R)-3-Hydroxydodecanoyl-[acyl-carrier protein] => trans-Dodec-2-enoyl-[acp]. (3R)-3-Hydroxydodecanoyl-[acyl-carrier protein] <=> trans-Dodec-2-enoyl-[acp] + H2O (R04965, EC 4.2.1.59). Catalysed by 3-hydroxyacyl-[acyl-carrier-protein] dehydratase: PS467_16325, PS467_16330, PS467_19175.
20) trans-Dodec-2-enoyl-[acp] => Dodecanoyl-[acyl-carrier protein]. Dodecanoyl-[acyl-carrier protein] + NAD+ <=> trans-Dodec-2-enoyl-[acp] + NADH + H+ (R04724, EC 1.3.1.9). Catalysed by enoyl-[acyl-carrier protein] reductase II: PS467_07385. Alternatively: Dodecanoyl-[acyl-carrier protein] + NADP+ <=> trans-Dodec-2-enoyl-[acp] + NADPH + H+ (R04725, EC 1.3.1.104). Catalysed by enoyl-[acyl-carrier protein] reductase III: PS467_16365.
21) Dodecanoyl-[acyl-carrier protein] + Malonyl-[acyl-carrier protein] => 3-Oxotetradecanoyl-[acp]. Dodecanoyl-[acyl-carrier protein] + Malonyl-[acyl-carrier protein] <=> 3-Oxotetradecanoyl-[acp] + CO2 + Acyl-carrier protein (R04726, EC 2.3.1.179). Catalysed by 3-oxoacyl-[acyl-carrier-protein] synthase II: PS467_03225, PS467_07890, PS467_13810, PS467_16375, PS467_16385, PS467_16395, PS467_19200, PS467_19210.
22) 3-Oxotetradecanoyl-[acp] => (3R)-3-Hydroxytetradecanoyl-[acyl-carrier protein]. (3R)-3-Hydroxytetradecanoyl-[acyl-carrier protein] + NADP+ <=> 3-Oxotetradecanoyl-[acp] + NADPH + H+ (R04566, EC 1.1.1.100). Catalysed by 3-oxoacyl-[acyl-carrier protein] reductase: PS467_02895, fabG, PS467_08640, PS467_10040, PS467_11050, PS467_16160, PS467_25285, PS467_36035, PS467_36040, PS467_39190, PS467_40375, PS467_40500, PS467_41205, PS467_41490.
23) (3R)-3-Hydroxytetradecanoyl-[acyl-carrier protein] => trans-Tetradec-2-enoyl-[acp]. (3R)-3-Hydroxytetradecanoyl-[acyl-carrier protein] <=> trans-Tetradec-2-enoyl-[acp] + H2O (R04568, EC 4.2.1.59). Catalysed by 3-hydroxyacyl-[acyl-carrier-protein] dehydratase: PS467_16325, PS467_16330, PS467_19175.
24) trans-Tetradec-2-enoyl-[acp] => Tetradecanoyl-[acp]. Tetradecanoyl-[acp] + NAD+ <=> trans-Tetradec-2-enoyl-[acp] + NADH + H+ (R04966, EC 1.3.1.9). Catalysed by enoyl-[acyl-carrier protein] reductase II: PS467_07385. Alternatively: Tetradecanoyl-[acp] + NADP+ <=> trans-Tetradec-2-enoyl-[acp] + NADPH + H+ (R04967, EC 1.3.1.104). Catalysed by enoyl-[acyl-carrier protein] reductase III: PS467_16365.
25) Tetradecanoyl-[acp] + Malonyl-[acyl-carrier protein] => 3-Oxohexadecanoyl-[acp]. Tetradecanoyl-[acp] + Malonyl-[acyl-carrier protein] <=> 3-Oxohexadecanoyl-[acp] + CO2 + Acyl-carrier protein (R04968, EC 2.3.1.179). Catalysed by 3-oxoacyl-[acyl-carrier-protein] synthase II: PS467_03225, PS467_07890, PS467_13810, PS467_16375, PS467_16385, PS467_16395, PS467_19200, PS467_19210.
26) 3-Oxohexadecanoyl-[acp] => (3R)-3-Hydroxypalmitoyl-[acyl-carrier protein]. (3R)-3-Hydroxypalmitoyl-[acyl-carrier protein] + NADP+ <=> 3-Oxohexadecanoyl-[acp] + NADPH + H+ (R04543, EC 1.1.1.100). Catalysed by 3-oxoacyl-[acyl-carrier protein] reductase: PS467_02895, fabG, PS467_08640, PS467_10040, PS467_11050, PS467_16160, PS467_25285, PS467_36035, PS467_36040, PS467_39190, PS467_40375, PS467_40500, PS467_41205, PS467_41490.
27) (3R)-3-Hydroxypalmitoyl-[acyl-carrier protein] => trans-Hexadec-2-enoyl-[acp]. (3R)-3-Hydroxypalmitoyl-[acyl-carrier protein] <=> trans-Hexadec-2-enoyl-[acp] + H2O (R04544, EC 4.2.1.59). Catalysed by 3-hydroxyacyl-[acyl-carrier-protein] dehydratase: PS467_16325, PS467_16330, PS467_19175.
28) trans-Hexadec-2-enoyl-[acp] => Hexadecanoyl-[acp]. Hexadecanoyl-[acp] + NAD+ <=> trans-Hexadec-2-enoyl-[acp] + NADH + H+ (R04969, EC 1.3.1.9). Catalysed by enoyl-[acyl-carrier protein] reductase II: PS467_07385. Alternatively: Hexadecanoyl-[acp] + NADP+ <=> trans-Hexadec-2-enoyl-[acp] + NADPH + H+ (R04970, EC 1.3.1.104). Catalysed by enoyl-[acyl-carrier protein] reductase III: PS467_16365.

[Reaction sequence 2 (genes listed for only part of it)]
1) Palmitoyl-CoA => trans-Hexadec-2-enoyl-CoA. Palmitoyl-CoA + FAD <=> trans-Hexadec-2-enoyl-CoA + FADH2 (R01279, EC 1.3.3.6, 1.3.8.7, 1.3.8.8). Catalysed by acyl-CoA oxidase: PS467_07745; acyl-CoA dehydrogenase: PS467_00705, PS467_10200; long-chain-acyl-CoA dehydrogenase: PS467_15890.
2) trans-Hexadec-2-enoyl-CoA <=> (S)-3-Hydroxyhexadecanoyl-CoA. (S)-3-Hydroxyhexadecanoyl-CoA <=> trans-Hexadec-2-enoyl-CoA + H2O (R04738, EC 4.2.1.17). Catalysed by enoyl-CoA hydratase: PS467_28605; 3-hydroxyacyl-CoA dehydrogenase / enoyl-CoA hydratase / 3-hydroxybutyryl-CoA epimerase: PS467_32860.
3) (S)-3-Hydroxyhexadecanoyl-CoA <=> 3-Oxopalmitoyl-CoA. (S)-3-Hydroxyhexadecanoyl-CoA + NAD+ <=> 3-Oxopalmitoyl-CoA + NADH + H+ (R04737, EC 1.1.1.35). Catalysed by 3-hydroxyacyl-CoA dehydrogenase / enoyl-CoA hydratase / 3-hydroxybutyryl-CoA epimerase: PS467_32860.
4) 3-Oxopalmitoyl-CoA <=> Tetradecanoyl-CoA + Acetyl-CoA. Tetradecanoyl-CoA + Acetyl-CoA <=> CoA + 3-Oxopalmitoyl-CoA (R03991, EC 2.3.1.16). Catalysed by acetyl-CoA acyltransferase: PS467_08140, PS467_08620, PS467_13320, PS467_30780.
5) Tetradecanoyl-CoA => trans-Tetradec-2-enoyl-CoA. Tetradecanoyl-CoA + FAD <=> trans-Tetradec-2-enoyl-CoA + FADH2 (R03990, EC 1.3.3.6, 1.3.8.7, 1.3.8.8). Catalysed by acyl-CoA oxidase: PS467_07745; acyl-CoA dehydrogenase: PS467_00705, PS467_10200; long-chain-acyl-CoA dehydrogenase: PS467_15890.
6) trans-Tetradec-2-enoyl-CoA <=> (S)-3-Hydroxytetradecanoyl-CoA. (S)-3-Hydroxytetradecanoyl-CoA <=> trans-Tetradec-2-enoyl-CoA + H2O (R04740, EC 4.2.1.17). Catalysed by enoyl-CoA hydratase: PS467_28605; 3-hydroxyacyl-CoA dehydrogenase / enoyl-CoA hydratase / 3-hydroxybutyryl-CoA epimerase: PS467_32860.
7) (S)-3-Hydroxytetradecanoyl-CoA <=> 3-Oxotetradecanoyl-CoA. (S)-3-Hydroxytetradecanoyl-CoA + NAD+ <=> 3-Oxotetradecanoyl-CoA + NADH (R04739, EC 1.1.1.35). Catalysed by 3-hydroxyacyl-CoA dehydrogenase / enoyl-CoA hydratase / 3-hydroxybutyryl-CoA epimerase: PS467_32860.
8) 3-Oxotetradecanoyl-CoA <=> Lauroyl-CoA + Acetyl-CoA. Lauroyl-CoA + Acetyl-CoA <=> CoA + 3-Oxotetradecanoyl-CoA (R03858, EC 2.3.1.16). Catalysed by acetyl-CoA acyltransferase: PS467_08140, PS467_08620, PS467_13320, PS467_30780.
9) Lauroyl-CoA => 2-trans-Dodecenoyl-CoA. Lauroyl-CoA + FAD <=> 2-trans-Dodecenoyl-CoA + FADH2 (R03857, EC 1.3.3.6, 1.3.8.7, 1.3.8.8). Catalysed by acyl-CoA oxidase: PS467_07745; acyl-CoA dehydrogenase: PS467_00705, PS467_10200; long-chain-acyl-CoA dehydrogenase: PS467_15890.
10) 2-trans-Dodecenoyl-CoA <=> (S)-3-Hydroxydodecanoyl-CoA. (S)-3-Hydroxydodecanoyl-CoA <=> 2-trans-Dodecenoyl-CoA + H2O (R04170, EC 4.2.1.17). Catalysed by enoyl-CoA hydratase: PS467_28605; 3-hydroxyacyl-CoA dehydrogenase / enoyl-CoA hydratase / 3-hydroxybutyryl-CoA epimerase: PS467_32860.
11) (S)-3-Hydroxydodecanoyl-CoA <=> 3-Oxododecanoyl-CoA. (S)-3-Hydroxydodecanoyl-CoA + NAD+ <=> 3-Oxododecanoyl-CoA + NADH + H+ (R04741, EC 1.1.1.35). Catalysed by 3-hydroxyacyl-CoA dehydrogenase / enoyl-CoA hydratase / 3-hydroxybutyryl-CoA epimerase: PS467_32860.
12) 3-Oxododecanoyl-CoA <=> Decanoyl-CoA + Acetyl-CoA. Decanoyl-CoA + Acetyl-CoA <=> CoA + 3-Oxododecanoyl-CoA (R04742, EC 2.3.1.16). Catalysed by acetyl-CoA acyltransferase: PS467_08140, PS467_08620, PS467_13320, PS467_30780.
13) Decanoyl-CoA => trans-Dec-2-enoyl-CoA. Decanoyl-CoA + FAD <=> trans-Dec-2-enoyl-CoA + FADH2 (R04754, EC 1.3.3.6, 1.3.8.7, 1.3.8.8). Catalysed by acyl-CoA oxidase: PS467_07745; acyl-CoA dehydrogenase: PS467_00705, PS467_10200; long-chain-acyl-CoA dehydrogenase: PS467_15890.
14) trans-Dec-2-enoyl-CoA <=> (S)-Hydroxydecanoyl-CoA. (S)-Hydroxydecanoyl-CoA <=> trans-Dec-2-enoyl-CoA + H2O (R04744, EC 4.2.1.17). Catalysed by enoyl-CoA hydratase: PS467_28605; 3-hydroxyacyl-CoA dehydrogenase / enoyl-CoA hydratase / 3-hydroxybutyryl-CoA epimerase: PS467_32860.
15) (S)-Hydroxydecanoyl-CoA <=> 3-Oxodecanoyl-CoA. Reaction R04743. No gene is listed for this step.
16) 3-Oxodecanoyl-CoA <=> Octanoyl-CoA + Acetyl-CoA. Octanoyl-CoA + Acetyl-CoA <=> CoA + 3-Oxodecanoyl-CoA (R03778, EC 2.3.1.16). Catalysed by acetyl-CoA acyltransferase: PS467_08140, PS467_08620, PS467_13320, PS467_30780.
17) Octanoyl-CoA => trans-Oct-2-enoyl-CoA. Octanoyl-CoA + FAD <=> trans-Oct-2-enoyl-CoA + FADH2 (R03777, EC 1.3.3.6, 1.3.8.7, 1.3.8.8). Catalysed by acyl-CoA oxidase: PS467_07745; acyl-CoA dehydrogenase: PS467_00705, PS467_10200; long-chain-acyl-CoA dehydrogenase: PS467_15890.
18) trans-Oct-2-enoyl-CoA <=> (S)-3-Hydroxyoctanoyl-CoA. (S)-3-Hydroxyoctanoyl-CoA <=> trans-Oct-2-enoyl-CoA + H2O (R04746, EC 4.2.1.17). Catalysed by enoyl-CoA hydratase: PS467_28605; 3-hydroxyacyl-CoA dehydrogenase / enoyl-CoA hydratase / 3-hydroxybutyryl-CoA epimerase: PS467_32860.
19) (S)-3-Hydroxyoctanoyl-CoA <=> 3-Oxooctanoyl-CoA. (S)-3-Hydroxyoctanoyl-CoA + NAD+ <=> 3-Oxooctanoyl-CoA + NADH + H+ (R04745, EC 1.1.1.35). Catalysed by 3-hydroxyacyl-CoA dehydrogenase / enoyl-CoA hydratase / 3-hydroxybutyryl-CoA epimerase: PS467_32860.
20) 3-Oxooctanoyl-CoA <=> Hexanoyl-CoA + Acetyl-CoA. Hexanoyl-CoA + Acetyl-CoA <=> CoA + 3-Oxooctanoyl-CoA (R04747, EC 2.3.1.16). Catalysed by acetyl-CoA acyltransferase: PS467_08140, PS467_08620, PS467_13320, PS467_30780.
21) Hexanoyl-CoA => trans-Hex-2-enoyl-CoA. Hexanoyl-CoA + FAD <=> trans-Hex-2-enoyl-CoA + FADH2 (R04751, EC 1.3.3.6, 1.3.8.7, 1.3.8.8). Catalysed by acyl-CoA oxidase: PS467_07745; acyl-CoA dehydrogenase: PS467_00705, PS467_10200; long-chain-acyl-CoA dehydrogenase: PS467_15890.
22) trans-Hex-2-enoyl-CoA <=> (S)-Hydroxyhexanoyl-CoA. (S)-Hydroxyhexanoyl-CoA <=> trans-Hex-2-enoyl-CoA + H2O (R04749, EC 4.2.1.17). Catalysed by enoyl-CoA hydratase: PS467_28605; 3-hydroxyacyl-CoA dehydrogenase / enoyl-CoA hydratase / 3-hydroxybutyryl-CoA epimerase: PS467_32860.
23) (S)-Hydroxyhexanoyl-CoA <=> 3-Oxohexanoyl-CoA. (S)-Hydroxyhexanoyl-CoA + NAD+ <=> 3-Oxohexanoyl-CoA + NADH + H+ (R04748, EC 1.1.1.35). Catalysed by 3-hydroxyacyl-CoA dehydrogenase / enoyl-CoA hydratase / 3-hydroxybutyryl-CoA epimerase: PS467_32860.
24) 3-Oxohexanoyl-CoA <=> Butanoyl-CoA + Acetyl-CoA. Acetyl-CoA + Butanoyl-CoA <=> CoA + 3-Oxohexanoyl-CoA (R01177, EC 2.3.1.16, 2.3.1.9). Catalysed by acetyl-CoA C-acetyltransferase: PS467_06810, PS467_17635, PS467_28190, PS467_32855, PS467_36020; acetyl-CoA acyltransferase: PS467_08140, PS467_08620, PS467_13320, PS467_30780.
25) Butanoyl-CoA <=> Crotonoyl-CoA. Butanoyl-CoA + FAD <=> FADH2 + Crotonoyl-CoA (R01175, EC 1.3.3.6, 1.3.8.7). Catalysed by acyl-CoA oxidase: PS467_07745; acyl-CoA dehydrogenase: PS467_00705, PS467_10200.
26) Crotonoyl-CoA <=> (S)-3-Hydroxybutanoyl-CoA. (S)-3-Hydroxybutanoyl-CoA <=> Crotonoyl-CoA + H2O (R03026, EC 4.2.1.17). Catalysed by enoyl-CoA hydratase: PS467_28605; 3-hydroxyacyl-CoA dehydrogenase / enoyl-CoA hydratase / 3-hydroxybutyryl-CoA epimerase: PS467_32860.
27) (S)-3-Hydroxybutanoyl-CoA <=> Acetoacetyl-CoA. (S)-3-Hydroxybutanoyl-CoA + NAD+ <=> Acetoacetyl-CoA + NADH + H+ (R01975, EC 1.1.1.35). Catalysed by 3-hydroxyacyl-CoA dehydrogenase / enoyl-CoA hydratase / 3-hydroxybutyryl-CoA epimerase: PS467_32860.
28) Acetoacetyl-CoA <=> Acetyl-CoA. 2 Acetyl-CoA <=> CoA + Acetoacetyl-CoA (R00238, EC 2.3.1.16, 2.3.1.9). Catalysed by acetyl-CoA C-acetyltransferase: PS467_06810, PS467_17635, PS467_28190, PS467_32855, PS467_36020; acetyl-CoA acyltransferase: PS467_08140, PS467_08620, PS467_13320, PS467_30780.

[Reaction sequence 3 (genes listed for only part of it)]
1) Acetyl-CoA => Malonyl-CoA. ATP + Acetyl-CoA + HCO3- <=> ADP + Orthophosphate + Malonyl-CoA (R00742, EC 6.4.1.2). Catalysed by acetyl-CoA/propionyl-CoA/long-chain acyl-CoA carboxylase, biotin carboxylase, biotin carboxyl carrier protein: PS467_16305, PS467_17880.
2) Malonyl-CoA => Malonyl-[acyl-carrier protein]. Malonyl-CoA + Acyl-carrier protein <=> CoA + Malonyl-[acyl-carrier protein] (R01626, EC 2.3.1.39). Catalysed by [acyl-carrier-protein] S-malonyltransferase: PS467_13795, PS467_15465, PS467_16340.
3) From the substrate of step 1: Acetyl-CoA => Acetyl-[acyl-carrier protein]. Reaction R01624. No gene is listed for this step.
4) Acetyl-[acyl-carrier protein] + Malonyl-[acyl-carrier protein] => Acetoacetyl-[acp]. Reaction R04355 (PS467_03225, PS467_07890, PS467_13810, PS467_16375, PS467_16385, PS467_16395, PS467_19200, PS467_19210), as in step 1 of reaction sequence 1.
  Alternative to steps 3-4: Acetyl-CoA + Malonyl-[acyl-carrier protein] => Acetoacetyl-[acp]. Acetyl-CoA + Malonyl-[acyl-carrier protein] <=> Acetoacetyl-[acp] + CoA + CO2 (R10707, EC 2.3.1.180). Catalysed by 3-oxoacyl-[acyl-carrier-protein] synthase III: PS467_07905, PS467_13800, PS467_27450.

[Further reactions]
  (6Z,9Z,12Z,15Z,18Z,21Z)-Tetracosahexaenoyl-CoA => (2E,6Z,9Z,12Z,15Z,18Z,21Z)-Tetracosaheptaenoyl-CoA. (6Z,9Z,12Z,15Z,18Z,21Z)-Tetracosahexaenoyl-CoA + Oxygen <=> (2E,6Z,9Z,12Z,15Z,18Z,21Z)-Tetracosaheptaenoyl-CoA + Hydrogen peroxide (R07934, EC 1.3.3.6). Catalysed by acyl-CoA oxidase: PS467_07745.
  (6Z,9Z,12Z,15Z,18Z)-Tetracosapentaenoyl-CoA => (2E,6Z,9Z,12Z,15Z,18Z)-Tetracosahexaenoyl-CoA. (6Z,9Z,12Z,15Z,18Z)-Tetracosapentaenoyl-CoA + Oxygen <=> (2E,6Z,9Z,12Z,15Z,18Z)-Tetracosahexaenoyl-CoA + Hydrogen peroxide (R07950, EC 1.3.3.6). Catalysed by acyl-CoA oxidase: PS467_07745.
  Hexadecanoic acid => Palmitoyl-CoA. ATP + Hexadecanoic acid + CoA <=> AMP + Palmitoyl-CoA + Diphosphate (R01280, EC 6.2.1.3). Catalysed by long-chain-fatty-acid---CoA ligase: PS467_06855, PS467_07380, PS467_10210, PS467_12400, PS467_14850, PS467_15445, PS467_32020, PS467_32365.
  Hexadecanoyl-[acp] => 3-Oxostearoyl-[acp]. Hexadecanoyl-[acp] + Malonyl-[acyl-carrier protein] <=> 3-Oxostearoyl-[acp] + Acyl-carrier protein + CO2 (R07762, EC 2.3.1.179). Catalysed by 3-oxoacyl-[acyl-carrier-protein] synthase II: PS467_03225, PS467_07890, PS467_13810, PS467_16375, PS467_16385, PS467_16395, PS467_19200, PS467_19210.
  3-Oxostearoyl-[acp] => (3R)-3-Hydroxyoctadecanoyl-[acyl-carrier protein]. 3-Oxostearoyl-[acp] + NADPH + H+ <=> (3R)-3-Hydroxyoctadecanoyl-[acyl-carrier protein] + NADP+ (R07763, EC 1.1.1.100). Catalysed by 3-oxoacyl-[acyl-carrier protein] reductase: PS467_02895, fabG, PS467_08640, PS467_10040, PS467_11050, PS467_16160, PS467_25285, PS467_36035, PS467_36040, PS467_39190, PS467_40375, PS467_40500, PS467_41205, PS467_41490.
  (3R)-3-Hydroxyoctadecanoyl-[acyl-carrier protein] => (2E)-Octadecenoyl-[acp]. (3R)-3-Hydroxyoctadecanoyl-[acyl-carrier protein] <=> (2E)-Octadecenoyl-[acp] + H2O (R07764, EC 2.3.1.-, 4.2.1.-). Catalysed by 3-hydroxyacyl-[acyl-carrier-protein] dehydratase: PS467_16325, PS467_16330, PS467_19175.
  (2E)-Octadecenoyl-[acp] => Octadecanoyl-[acyl-carrier protein]. (2E)-Octadecenoyl-[acp] + NADH + H+ <=> Octadecanoyl-[acyl-carrier protein] + NAD+ (R07765, EC 1.3.1.9). Catalysed by enoyl-[acyl-carrier protein] reductase II: PS467_07385.
  Links Octadecanoyl-[acyl-carrier protein] and Oleoyl-[acyl-carrier protein]. Octadecanoyl-[acyl-carrier protein] + 2 Reduced ferredoxin + Oxygen + 2 H+ <=> Oleoyl-[acyl-carrier protein] + 2 Oxidized ferredoxin + 2 H2O (R03370, EC 1.14.19.2). Catalysed by acyl-[acyl-carrier protein] desaturase: PS467_15215.
  Links Stearoyl-CoA and Oleoyl-CoA. Stearoyl-CoA + 2 Ferrocytochrome b5 + Oxygen + 2 H+ <=> Oleoyl-CoA + 2 Ferricytochrome b5 + 2 H2O (R02222, EC 1.14.19.1). Catalysed by stearoyl-CoA desaturase (Delta-9 desaturase): PS467_25640.

This pathway is Fatty acid metabolism - Streptomyces luomodiensis.
KEGG pathway sluo01212
Class: Pathway map

[Modules complete in this genome]
  beta-Oxidation, acyl-CoA synthesis (M00086)
  Fatty acid biosynthesis, elongation (M00083)
  beta-Oxidation (M00087)
